2-Oxocarboxylic acid metabolism - Bacillus haimaensis
KEGG pathway bham01210
Organism: Bacillus haimaensis (Prokaryotes > Bacteria > Bacilli > Bacillus)
Genes are placed on KEGG's reference pathway by orthology. The organism may not use every step.
Only part of this genome's gene assignments is listed here.
Class: Pathway map

## Citrate cycle, first carbon oxidation, oxaloacetate => 2-oxoglutarate (module M00010, complete in this genome)
Step 1: Oxaloacetate + Acetyl-CoA => Citrate. Citrate + CoA <=> Acetyl-CoA + H2O + Oxaloacetate (R00351, EC 2.3.3.5). Catalysed by 2-methylcitrate synthase: citZ (ABN702_03065).
Step 2: Citrate => Isocitrate. Citrate <=> cis-Aconitate + H2O (R01325, EC 4.2.1.3). Catalysed by aconitate hydratase A / 2-methylisocitrate dehydratase: acnA (ABN702_09425). Then: Isocitrate <=> cis-Aconitate + H2O (R01900, EC 4.2.1.3). Catalysed by aconitate hydratase A / 2-methylisocitrate dehydratase: acnA. Alternatively: Citrate <=> Isocitrate (R01324, EC 4.2.1.3). Catalysed by aconitate hydratase A / 2-methylisocitrate dehydratase: acnA.
Step 3: Isocitrate => 2-Oxoglutarate. Isocitrate + NADP+ <=> Oxalosuccinate + NADPH + H+ (R01899, EC 1.1.1.42). Catalysed by isocitrate dehydrogenase: icd (ABN702_03070). Then: Oxalosuccinate <=> 2-Oxoglutarate + CO2 (R00268, EC 1.1.1.42). Catalysed by isocitrate dehydrogenase: icd. Alternatively: Isocitrate + NADP+ <=> 2-Oxoglutarate + CO2 + NADPH + H+ (R00267, EC 1.1.1.42). Catalysed by isocitrate dehydrogenase: icd.

## Leucine biosynthesis, 2-oxoisovalerate => 2-oxoisocaproate (module M00432, complete in this genome)
Step 1: 3-Methyl-2-oxobutanoic acid + Acetyl-CoA => alpha-Isopropylmalate. alpha-Isopropylmalate + CoA <=> Acetyl-CoA + 3-Methyl-2-oxobutanoic acid + H2O (R01213, EC 2.3.3.13). Catalysed by 2-isopropylmalate synthase: ABN702_11525.
Step 2: alpha-Isopropylmalate => (2R,3S)-3-Isopropylmalate. alpha-Isopropylmalate <=> 2-Isopropylmaleate + H2O (R03968, EC 4.2.1.33). Catalysed by 3-isopropylmalate/(R)-2-methylmalate dehydratase large subunit: leuC (ABN702_11515); 3-isopropylmalate/(R)-2-methylmalate dehydratase small subunit: leuD (ABN702_11510). Then: (2R,3S)-3-Isopropylmalate <=> 2-Isopropylmaleate + H2O (R04001, EC 4.2.1.33). Catalysed by 3-isopropylmalate/(R)-2-methylmalate dehydratase large subunit: leuC; 3-isopropylmalate/(R)-2-methylmalate dehydratase small subunit: leuD.
Step 3: (2R,3S)-3-Isopropylmalate => 4-Methyl-2-oxopentanoate. (2R,3S)-3-Isopropylmalate + NAD+ <=> (2S)-2-Isopropyl-3-oxosuccinate + NADH + H+ (R04426, EC 1.1.1.85). Catalysed by 3-isopropylmalate dehydrogenase: leuB (ABN702_11520). Then: 4-Methyl-2-oxopentanoate + CO2 <=> (2S)-2-Isopropyl-3-oxosuccinate (R01652). Non-enzymatic.

## Valine/isoleucine biosynthesis, pyruvate => valine / 2-oxobutanoate => isoleucine (module M00019, partly present)
Step 1: Pyruvate => (S)-2-Acetolactate. (S)-2-Acetolactate + CO2 <=> 2 Pyruvate (R00226, EC 2.2.1.6). Catalysed by acetolactate synthase I/II/III large subunit: ilvB (ABN702_11540).
Step 2: (S)-2-Acetolactate <=> 3-Hydroxy-3-methyl-2-oxobutanoic acid (R05071, EC 1.1.1.86). Catalysed by ketol-acid reductoisomerase: ilvC (ABN702_11530).
Step 3: 3-Hydroxy-3-methyl-2-oxobutanoic acid => (R)-2,3-Dihydroxy-3-methylbutanoate. (R)-2,3-Dihydroxy-3-methylbutanoate + NADP+ <=> 3-Hydroxy-3-methyl-2-oxobutanoic acid + NADPH + H+ (R04440, EC 1.1.1.86). Catalysed by ketol-acid reductoisomerase: ilvC.
Alternative to steps 2-3: (S)-2-Acetolactate => (R)-2,3-Dihydroxy-3-methylbutanoate. (R)-2,3-Dihydroxy-3-methylbutanoate + NADP+ <=> (S)-2-Acetolactate + NADPH + H+ (R04439, EC 1.1.1.86). Catalysed by ketol-acid reductoisomerase: ilvC.
Step 4: (R)-2,3-Dihydroxy-3-methylbutanoate => 3-Methyl-2-oxobutanoic acid. (R)-2,3-Dihydroxy-3-methylbutanoate <=> 3-Methyl-2-oxobutanoic acid + H2O (R04441, EC 4.2.1.9). Catalysed by dihydroxy-acid dehydratase: ilvD (ABN702_11545).
Step 5: 3-Methyl-2-oxobutanoic acid <=> L-Valine. L-Valine + 2-Oxoglutarate <=> 3-Methyl-2-oxobutanoic acid + L-Glutamate (R01214, EC 2.6.1.42). Catalysed by branched-chain amino acid aminotransferase: ilvE (ABN702_11550).
Step 6: New starting compound: 2-Oxobutanoate => (S)-2-Aceto-2-hydroxybutanoate. Pyruvate + 2-Oxobutanoate <=> (S)-2-Aceto-2-hydroxybutanoate + CO2 (R08648, EC 2.2.1.6). Catalysed by acetolactate synthase I/II/III large subunit: ilvB.
Step 7: (S)-2-Aceto-2-hydroxybutanoate <=> (R)-3-Hydroxy-3-methyl-2-oxopentanoate (R05069, EC 1.1.1.86). Catalysed by ketol-acid reductoisomerase: ilvC.
Step 8: (R)-3-Hydroxy-3-methyl-2-oxopentanoate => (R)-2,3-Dihydroxy-3-methylpentanoate. (R)-2,3-Dihydroxy-3-methylpentanoate + NADP+ <=> (R)-3-Hydroxy-3-methyl-2-oxopentanoate + NADPH + H+ (R05068, EC 1.1.1.86). Catalysed by ketol-acid reductoisomerase: ilvC.
Step 9: (R)-2,3-Dihydroxy-3-methylpentanoate => (S)-3-Methyl-2-oxopentanoic acid. (R)-2,3-Dihydroxy-3-methylpentanoate <=> (S)-3-Methyl-2-oxopentanoic acid + H2O (R05070, EC 4.2.1.9). Catalysed by dihydroxy-acid dehydratase: ilvD.
Step 10: (S)-3-Methyl-2-oxopentanoic acid <=> L-Isoleucine. L-Isoleucine + 2-Oxoglutarate <=> (S)-3-Methyl-2-oxopentanoic acid + L-Glutamate (R02199, EC 2.6.1.42). Catalysed by branched-chain amino acid aminotransferase: ilvE.

## Isoleucine biosynthesis, pyruvate => 2-oxobutanoate (module M00535, partly present)
Step 1: Pyruvate => (R)-2-Methylmalate. Reaction R07399.
Step 2: (R)-2-Methylmalate => 2-Methylmaleate. (R)-2-Methylmalate <=> 2-Methylmaleate + H2O (R03896, EC 4.2.1.35). Catalysed by 3-isopropylmalate/(R)-2-methylmalate dehydratase large subunit: leuC; 3-isopropylmalate/(R)-2-methylmalate dehydratase small subunit: leuD.
Step 3: 2-Methylmaleate => D-erythro-3-Methylmalate. 2-Methylmaleate + H2O <=> D-erythro-3-Methylmalate (R03898, EC 4.2.1.35). Catalysed by 3-isopropylmalate/(R)-2-methylmalate dehydratase large subunit: leuC; 3-isopropylmalate/(R)-2-methylmalate dehydratase small subunit: leuD.
Step 4: D-erythro-3-Methylmalate => 2-Oxobutanoate. 2-Oxobutanoate + CO2 + NADH + H+ <=> D-erythro-3-Methylmalate + NAD+ (R00994, EC 1.1.1.85). Catalysed by 3-isopropylmalate dehydrogenase: leuB.

## Further reactions
N-Acetyl-L-glutamate => N-Acetyl-L-glutamate 5-phosphate. ATP + N-Acetyl-L-glutamate <=> ADP + N-Acetyl-L-glutamate 5-phosphate (R02649, EC 2.7.2.8). Catalysed by acetylglutamate kinase: argB (ABN702_08515).
N-Acetyl-L-glutamate 5-phosphate => N-Acetyl-L-glutamate 5-semialdehyde. N-Acetyl-L-glutamate 5-semialdehyde + Orthophosphate + NADP+ <=> N-Acetyl-L-glutamate 5-phosphate + NADPH + H+ (R03443, EC 1.2.1.38). Catalysed by N-acetyl-gamma-glutamyl-phosphate reductase: argC (ABN702_08505).
L-Aspartate => 4-Phospho-L-aspartate. ATP + L-Aspartate <=> ADP + 4-Phospho-L-aspartate (R00480, EC 2.7.2.4). Catalysed by aspartate kinase: dapG (ABN702_09900).
4-Phospho-L-aspartate => L-Aspartate 4-semialdehyde. L-Aspartate 4-semialdehyde + Orthophosphate + NADP+ <=> 4-Phospho-L-aspartate + NADPH + H+ (R02291, EC 1.2.1.11). Catalysed by aspartate-semialdehyde dehydrogenase: asd (ABN702_09905).
2-Oxoglutarate => Succinyl-CoA. 2 Reduced ferredoxin + Succinyl-CoA + CO2 + 2 H+ <=> 2 Oxidized ferredoxin + 2-Oxoglutarate + CoA (R01197, EC 1.2.7.11, 1.2.7.3). Catalysed by 2-oxoglutarate/2-oxoacid ferredoxin oxidoreductase subunit beta: ABN702_09790.
2-Oxoglutarate => Succinyl-CoA. 2-Oxoglutarate + CoA + NAD+ <=> Succinyl-CoA + CO2 + NADH + H+ (R08549, EC 1.2.1.105). Catalysed by 2-oxoglutarate dehydrogenase E2 component (dihydrolipoamide succinyltransferase): odhB (ABN702_17055).
2-Oxoadipate => Glutaryl-CoA. 2-Oxoadipate + CoA + NAD+ <=> Glutaryl-CoA + CO2 + NADH + H+ (R01933, EC 1.2.1.-). Catalysed by 2-oxoglutarate dehydrogenase E2 component (dihydrolipoamide succinyltransferase): odhB.
2-Oxoadipate <=> L-2-Aminoadipate. L-2-Aminoadipate + 2-Oxoglutarate <=> 2-Oxoadipate + L-Glutamate (R01939, EC 2.6.1.39). Catalysed by 2-aminoadipate transaminase: ABN702_16155.
Pyruvate => Acetyl-CoA. Pyruvate + CoA + NAD+ <=> Acetyl-CoA + CO2 + NADH + H+ (R00209, EC 1.2.1.104). Catalysed by pyruvate dehydrogenase E1 component subunit alpha: pdhA (ABN702_08230), pdhA (ABN702_11015).
Pyruvate => Acetyl-CoA. 2 Reduced ferredoxin + Acetyl-CoA + CO2 + 2 H+ <=> 2 Oxidized ferredoxin + Pyruvate + CoA (R01196, EC 1.2.7.11). Catalysed by 2-oxoglutarate/2-oxoacid ferredoxin oxidoreductase subunit beta: ABN702_09790.
2-Oxobutanoate <=> (S)-2-Aminobutanoate. (S)-2-Aminobutanoate + 2-Oxoglutarate <=> 2-Oxobutanoate + L-Glutamate (R10991, EC 2.6.1.42). Catalysed by branched-chain amino acid aminotransferase: ilvE.
alpha-Isopropylmalate => (2R,3S)-3-Isopropylmalate. (2R,3S)-3-Isopropylmalate <=> alpha-Isopropylmalate (R10170, EC 4.2.1.33). Catalysed by 3-isopropylmalate/(R)-2-methylmalate dehydratase large subunit: leuC; 3-isopropylmalate/(R)-2-methylmalate dehydratase small subunit: leuD.
(2R,3S)-3-Isopropylmalate => 4-Methyl-2-oxopentanoate. (2R,3S)-3-Isopropylmalate + NAD+ <=> 4-Methyl-2-oxopentanoate + CO2 + NADH + H+ (R10052, EC 1.1.1.85). Catalysed by 3-isopropylmalate dehydrogenase: leuB.
4-Methyl-2-oxopentanoate <=> L-Leucine. L-Leucine + 2-Oxoglutarate <=> 4-Methyl-2-oxopentanoate + L-Glutamate (R01090, EC 2.6.1.42). Catalysed by branched-chain amino acid aminotransferase: ilvE.
L-Alanine <=> Pyruvate. L-Alanine + Glyoxylate <=> Pyruvate + Glycine (R00369, EC 2.6.1.-). Catalysed by 2-aminoadipate transaminase: ABN702_16155.
2-(2'-Methylthio)ethylmalic acid <=> 3-(2'-Methylthio)ethylmalic acid (R08620, EC 4.2.1.170). Catalysed by 3-isopropylmalate/(R)-2-methylmalate dehydratase large subunit: leuC.
Links 2-Oxo-5-methylthiopentanoic acid and Homomethionine. 2-Oxo-5-methylthiopentanoic acid + L-Amino acid <=> Homomethionine + 2-Oxo acid (R08622, EC 2.6.1.-). Catalysed by branched-chain amino acid aminotransferase: ilvE.
2-(3'-Methylthio)propylmalic acid <=> 3-(3'-Methylthio)propylmalic acid (R08624, EC 4.2.1.170). Catalysed by 3-isopropylmalate/(R)-2-methylmalate dehydratase large subunit: leuC.
Links 2-Oxo-6-methylthiohexanoic acid and Dihomomethionine. 2-Oxo-6-methylthiohexanoic acid + L-Amino acid <=> Dihomomethionine + 2-Oxo acid (R08626, EC 2.6.1.-). Catalysed by branched-chain amino acid aminotransferase: ilvE.
2-(4'-Methylthio)butylmalic acid <=> 3-(4'-Methylthio)butylmalic acid (R08628, EC 4.2.1.170). Catalysed by 3-isopropylmalate/(R)-2-methylmalate dehydratase large subunit: leuC.
2-(5'-Methylthio)pentylmalic acid <=> 3-(5'-Methylthio)pentylmalic acid (R08634, EC 4.2.1.170). Catalysed by 3-isopropylmalate/(R)-2-methylmalate dehydratase large subunit: leuC.
2-(6'-Methylthio)hexylmalic acid <=> 3-(6'-Methylthio)hexylmalic acid (R08641, EC 4.2.1.170). Catalysed by 3-isopropylmalate/(R)-2-methylmalate dehydratase large subunit: leuC.
2-(7'-Methylthio)heptylmalic acid <=> 3-(7'-Methylthio)heptylmalic acid (R08645, EC 4.2.1.170). Catalysed by 3-isopropylmalate/(R)-2-methylmalate dehydratase large subunit: leuC.

## Modules complete in this genome
Ornithine biosynthesis, glutamate => ornithine (M00028)
Citrate cycle, first carbon oxidation, oxaloacetate => 2-oxoglutarate (M00010)
Citrate cycle, second carbon oxidation, 2-oxoglutarate => oxaloacetate (M00011)
Leucine biosynthesis, 2-oxoisovalerate => 2-oxoisocaproate (M00432)
